One subsystem of AGORA 1.03 Enterococcus phoeniculicola ATCC BAA-412, a genome-scale metabolic model of Enterococcus phoeniculicola ATCC BAA-412: 6 reactions and 5 genes.

1. Lysine biosynthesis AAA pathway 2/AcetylCoA to Lysine
   N2-Acetyl-L-aminoadipyl-delta-phosphate + Nicotinamide adenine dinucleotide phosphate - reduced → N2-Acetyl-L-aminoadipate semialdehyde + Nicotinamide adenine dinucleotide phosphate + hydrogenphosphate  (cytosol)
   Genes: g.30366.CDS.2637

2. Acetyl-L,L-diaminopimelate aminotransferase
   2-Oxoglutarate + N6-Acetyl-LL-2,6-diaminoheptanedioate ⇌ N Acetyl L 2 amino 6 oxopimelate + L-glutamate(1-)  (cytosol)
   Genes: g.30366.CDS.1987

3. N-acetyl-L,L-diaminopimelate deacetylase irreversible
   Water + N6-Acetyl-LL-2,6-diaminoheptanedioate → LL-2,6-Diaminoheptanedioate + acetate  (cytosol)
   Genes: g.30366.CDS.1923

4. diaminopimelate epimerase, EC 5.1.1.7
   LL-2,6-Diaminoheptanedioate ⇌ meso-2,6-Diaminoheptanedioate  (cytosol)
   Genes: g.30366.CDS.3488

5. diaminopimelate decarboxylase, EC 4.1.1.20
   meso-2,6-Diaminoheptanedioate + proton → carbon dioxide + L-lysinium(1+)  (cytosol)
   Genes: g.30366.CDS.1433

6. L-2-Amino-6-oxopimelate conversion to 2,3,4,5-Tetrahydrodipicolinate (spontaneous)
   L-2-Amino-6-oxopimelate → Water + proton + 2,3,4,5-Tetrahydrodipicolinate  (cytosol)
   Genes: unknown gene

Subsystem: Lysine metabolism